Path2Models BMID000000141914: Thiamine metabolism
Organism: Brucella melitensis biotype 2 (strain ATCC 23457)
13 reactions and 12 genes.
The model assigns no subsystems; reactions are grouped by the KEGG pathway of their KEGG reaction, so a group may be only a fragment of its pathway. Arrows are two-way because the pipeline did not curate directions.

- Thiamin triphosphate + ADP <-> ATP + Thiamine diphosphate in the intracellular. ATP:thiamine-diphosphate phosphotransferase (EC 2.7.4.15, 2.7.6.2), encoded by BMEA_A1808. KEGG R00616.
- H(+) + AMP + Thiamine diphosphate <-> ATP + Thiamine in the intracellular. ATP:thiamine diphosphotransferase (EC 2.7.6.2), encoded by BMEA_A1808. KEGG R00619.
- H2O + Thiamine <-> H(+) + 4-amino-5-hydroxymethyl-2-methylpyrimidine + 5-(2-hydroxyethyl)-4-methylthiazole in the intracellular. Thiamin hydrolase (EC 3.5.99.2), encoded by BMEA_A0219. KEGG R02133.
- H(+) + ADP + 4-amino-2-methyl-5-phosphonatomethylpyrimidine(2-) <-> ATP + 4-amino-5-hydroxymethyl-2-methylpyrimidine in the intracellular. ATP:4-amino-5-hydroxymethyl-2-methylpyrimidine 5-phosphotransferase (EC 2.7.1.49), encoded by BMEA_A0225. KEGG R03471.
- H(+) + ADP + 4-methyl-5-(2-phosphonatooxyethyl)thiazole(2-) <-> ATP + 5-(2-hydroxyethyl)-4-methylthiazole in the intracellular. ATP:4-methyl-5-(2-hydroxyethyl)-thiazole 2-phosphotransferase (EC 2.7.1.50), encoded by MetaCyc_GJOX_211_MONOMER. KEGG R04448.
- Thiamin triphosphate + H2O <-> H(+) + Thiamine diphosphate + phosphate in the intracellular. Thiamin-triphosphate phosphohydrolase (EC 3.6.1.28), encoded by BMEA_A1808. KEGG R00618.
- ATP + thiamine(1+) monophosphate(2-) <-> ADP + Thiamine diphosphate in the intracellular. ATP:thiamin-phosphate phosphotransferase (EC 2.7.4.16), no gene assigned. KEGG R00617.
- 2-iminoacetate <-> glycine in the intracellular. glycine oxidase (EC 1.4.3.19), encoded by BMEA_A0224. KEGG R07463.
- L-cysteine zwitterion + [Enzyme]-cysteine <-> L-alanine zwitterion + [Enzyme]-S-sulfanylcysteine in the intracellular. L-cysteine:[ThiI] sulfurtransferase (EC 2.8.1.7), encoded by BMEA_A0968 or BMEA_A0972. KEGG R07460.
- 2-Methyl-4-amino-5-hydroxymethylpyrimidine diphosphate + ADP <-> ATP + 4-amino-2-methyl-5-phosphonatomethylpyrimidine(2-) in the intracellular. ATP:4-amino-2-methyl-5-phosphomethylpyrimidine phosphotransferase (EC 2.7.4.7), encoded by BMEA_A0225. KEGG R04509.
- H(+) + 2-Methyl-4-amino-5-hydroxymethylpyrimidine diphosphate + 4-methyl-5-(2-phosphonatooxyethyl)thiazole(2-) <-> diphosphate(3-) + thiamine(1+) monophosphate(2-) in the intracellular. 2-methyl-4-amino-5-hydroxymethylpyrimidine-diphosphate:4-methyl-5-(2-phosphoethyl)-thiazole 2-methyl-4-aminopyridine-5-methenyltransferase (EC 2.5.1.3), encoded by BMEA_A0221 or BMEA_A1760 or MetaCyc_GJOX_211_MONOMER or MetaCyc_GJOX_1716_MONOMER. KEGG R03223.
- H(+) + pyruvate + D-glyceraldehyde 3-phosphate <-> CO(2) + 1-deoxy-D-xylulose 5-phosphate(2-) in the intracellular. 1-Deoxy-D-xylulose-5-phosphate pyruvate-lyase (carboxylating) (EC 2.2.1.7), encoded by BMEA_A0469 or MetaCyc_GJOX_450_MONOMER. KEGG R05636.
- 2-(2-carboxy-4-methylthiazol-5-yl)ethyl phosphate <-> (R,Z)- 2-(2-carboxy-4-methylthiazol-5(2H)-ylidene)ethyl phosphate in the intracellular. 2-(2-carboxy-4-methylthiazol-5-yl)ethyl phosphate isomerase (EC 5.3.99.10), encoded by MetaCyc_GJOX_211_MONOMER. KEGG R09977.